Starch and sucrose metabolism in Actinobacillus pleuropneumoniae serovar 5b str. L20
Subsystem of Actinobacillus pleuropneumoniae L20 (Tharos-ux/miscoto_tp), a genome-scale metabolic model of Actinobacillus pleuropneumoniae serovar 5b str. L20. It holds 15 reactions and 9 genes.

1. Amylomaltase (maltotriose) (AMALT1), EC 2.4.1.25
   Maltose + maltotriose → D-glucose + Maltotetraose  (cytosol)
   Genes: g.1403.peg.983

2. D Glucose 1 phosphate D glucose 1 phosphate 6 phosphotransferase (G1PPT)
   4 proton + 2 D-Glucose 1-phosphate ⇌ D-glucose + D-Glucose 1,6-bisphosphate  (cytosol)
   Genes: g.1403.peg.154

3. 3 phospho D glyceroyl phosphate alpha D glucose 1 phosphate 6 phosphotransferase (G16BPS)
   3 proton + 3-Phospho-D-glyceroyl phosphate + D-Glucose 1-phosphate ⇌ 3-Phospho-D-glycerate + D-Glucose 1,6-bisphosphate  (cytosol)
   Genes: g.1403.peg.44

4. Amylomaltase (maltotetraose) (AMALT2), EC 2.4.1.25
   Maltose + Maltotetraose → D-glucose + maltopentaose  (cytosol)
   Genes: g.1403.peg.983

5. Amylomaltase (maltopentaose) (AMALT3), EC 2.4.1.25
   Maltose + maltopentaose → D-glucose + Maltohexaose  (cytosol)
   Genes: g.1403.peg.983

6. Amylomaltase (maltohexaose) (AMALT4), EC 2.4.1.25
   Maltose + Maltohexaose → D-glucose + maltoheptaose  (cytosol)
   Genes: g.1403.peg.983

7. Maltodextrin phosphorylase (maltoheptaose) (MLTP3), EC 2.4.1.1
   hydrogenphosphate + maltoheptaose ⇌ Maltohexaose + D-Glucose 1-phosphate  (cytosol)
   Genes: g.1403.peg.661

8. Maltodextrin phosphorylase (maltopentaose) (MLTP1), EC 2.4.1.1
   hydrogenphosphate + maltopentaose ⇌ Maltotetraose + D-Glucose 1-phosphate  (cytosol)
   Genes: g.1403.peg.661

9. Maltodextrin phosphorylase (maltohexaose) (MLTP2), EC 2.4.1.1
   hydrogenphosphate + Maltohexaose ⇌ maltopentaose + D-Glucose 1-phosphate  (cytosol)
   Genes: g.1403.peg.661

10. beta-fructofuranosidase (FFSD), EC 3.2.1.26
   Water + Sucrose 6-phosphate → D-Fructose + D-Glucose 6-phosphate  (cytosol)
   Genes: g.1403.peg.1102

11. glycogen synthase (ADPGlc) (GLCS1), EC 2.4.1.21
   ADP alpha-D-glucoside(2-) → proton + ADP + Glycogen  (cytosol)
   Genes: g.1403.peg.1923

12. glycogen phosphorylase (GLCP)
   hydrogenphosphate + Glycogen → D-Glucose 1-phosphate  (cytosol)
   Genes: g.1403.peg.661 or g.1403.peg.1792

13. alpha-glucosidase (MALT), EC 3.2.1.20
   Water + Maltose → 2 D-glucose  (cytosol)
   Genes: g.1403.peg.958

14. maltose-6-phosphate hydrolase (MALT6PH), EC 3.2.1.122
   Water + Maltose 6-phosphate → D-glucose + D-Glucose 6-phosphate  (cytosol)

15. UDPglucose pyrophosphohydrolase (UDPGP), EC 3.6.1.9
   Water + UDPglucose → 2 proton + UMP + D-Glucose 1-phosphate  (cytosol)
   Genes: g.1403.peg.1214